Pathway: Butanoate metabolism - Corynebacterium glutamicum MB001
KEGG pathway cgm00650
Organism: Corynebacterium glutamicum MB001 (Prokaryotes > Bacteria > Actinomycetota > Corynebacterium)
Derived from the reference map by orthology, which does not show that the pathway is active here.
Class: Metabolism > Carbohydrate metabolism

GABA (gamma-Aminobutyrate) shunt (module M00027, partly present):
1. L-Glutamate => 4-Aminobutanoate. Reaction R00261. No gene is listed for this step.
2. 4-Aminobutanoate <=> Succinate semialdehyde. 4-Aminobutanoate + 2-Oxoglutarate <=> Succinate semialdehyde + L-Glutamate (R01648, EC 2.6.1.19). Catalysed by 4-aminobutyrate aminotransferase / (S)-3-amino-2-methylpropionate transaminase / 5-aminovalerate transaminase: gabT (cgp_0566).
3. Succinate semialdehyde => Succinate. Succinate semialdehyde + NAD+ + H2O <=> Succinate + NADH + H+ (R00713, EC 1.2.1.16). Catalysed by succinate-semialdehyde dehydrogenase / glutarate-semialdehyde dehydrogenase: gabD3 (cgp_0067), gabD2 (cgp_0567), gabD1 (cgp_3004). Alternatively: Succinate semialdehyde + NADP+ + H2O <=> Succinate + NADPH + H+ (R00714, EC 1.2.1.16, 1.2.1.79). Catalysed by succinate-semialdehyde dehydrogenase / glutarate-semialdehyde dehydrogenase: gabD3, gabD2, gabD1.

Further reactions:
  Acetyl-CoA <=> Acetoacetyl-CoA. 2 Acetyl-CoA <=> CoA + Acetoacetyl-CoA (R00238, EC 2.3.1.9). Catalysed by acetyl-CoA C-acetyltransferase: pcaF (cgp_2625).
  Acetoacetate <=> Acetoacetyl-CoA. Succinyl-CoA + Acetoacetate <=> Succinate + Acetoacetyl-CoA (R00410, EC 2.8.3.5). Catalysed by 3-oxoacid CoA-transferase subunit A: pcaI (cgp_2623); 3-oxoacid CoA-transferase subunit B: pcaJ (cgp_2622).
  Succinate <=> Fumarate. Quinone + Succinate <=> Hydroquinone + Fumarate (R02164, EC 1.3.5.1). Catalysed by succinate dehydrogenase flavoprotein subunit: sdhA (cgp_0446); succinate dehydrogenase iron-sulfur subunit: sdhB (cgp_0447); succinate dehydrogenase cytochrome b subunit: sdhCD (cgp_0445).
  Pyruvate => (S)-2-Acetolactate. (S)-2-Acetolactate + CO2 <=> 2 Pyruvate (R00226, EC 2.2.1.6). Catalysed by acetolactate synthase I/II/III large subunit: ilvB (cgp_1435); acetolactate synthase I/III small subunit: ilvN (cgp_1436).
  (R)-Acetoin <=> (R,R)-Butane-2,3-diol. (R,R)-Butane-2,3-diol + NAD+ <=> (R)-Acetoin + NADH + H+ (R02946, EC 1.1.1.4). Catalysed by meso-butanediol dehydrogenase / (S,S)-butanediol dehydrogenase / diacetyl reductase: butA (cgp_2958).
  Diacetyl => (R)-Acetoin. (R)-Acetoin + NAD+ <=> Diacetyl + NADH + H+ (R02855, EC 1.1.1.303). Catalysed by meso-butanediol dehydrogenase / (S,S)-butanediol dehydrogenase / diacetyl reductase: butA.
  Diacetyl => (S)-Acetoin. Diacetyl + NADH + H+ <=> (S)-Acetoin + NAD+ (R09078, EC 1.1.1.304). Catalysed by meso-butanediol dehydrogenase / (S,S)-butanediol dehydrogenase / diacetyl reductase: butA.
  (S)-Acetoin <=> (S,S)-Butane-2,3-diol. (S,S)-Butane-2,3-diol + NAD+ <=> (S)-Acetoin + NADH + H+ (R03707, EC 1.1.1.76). Catalysed by meso-butanediol dehydrogenase / (S,S)-butanediol dehydrogenase / diacetyl reductase: butA.
  Succinyl-CoA <=> Succinate. Succinyl-CoA + Acetate <=> Acetyl-CoA + Succinate (R10343, EC 2.8.3.18). Catalysed by succinyl-CoA:acetate CoA-transferase: actA (cgp_2840).
  meso-2,3-Butanediol <=> (R)-Acetoin. meso-2,3-Butanediol + NAD+ <=> (R)-Acetoin + NADH + H+ (R10505, EC 1.1.1.-). Catalysed by meso-butanediol dehydrogenase / (S,S)-butanediol dehydrogenase / diacetyl reductase: butA.
